One subsystem of Path2Models BMID000000140580, a genome-scale metabolic model of Bacillus cereus (strain G9842): 59 reactions and 117 genes.
The model assigns no subsystems; reactions are grouped by the KEGG pathway of their KEGG reaction, so a group may be only a fragment of its pathway. Arrows are two-way because the pipeline did not curate directions.

1. L-Glutamate:ammonia ligase (ADP-forming), EC 6.3.1.2
   H(+) + L-glutamine zwitterion + ADP + phosphate ⇌ NH4(+) + ATP + L-glutamate  (intracellular)
   Genes: BCG9842_B1502 or BCG9842_B2097 or BCG9842_B4820 or MetaCyc_GI5L_3765_MONOMER

2. L-glutamate:NAD+ oxidoreductase (deaminating), EC 1.4.1.2, 1.4.1.3, 1.4.1.4
   H2O + NAD(+) + L-glutamate ⇌ H(+) + NADH(2-) + NH4(+) + 2-oxoglutarate  (intracellular)
   Genes: BCG9842_B3799 or BCG9842_B3744 or BCG9842_B4791 or MetaCyc_GI5L_1483_MONOMER

3. N2-Acetyl-L-ornithine:2-oxoglutarate aminotransferase, EC 2.6.1.11
   2-oxoglutarate + N(2)-acetyl-L-ornithine zwitterion ⇌ 2-acetamido-5-oxopentanoate + L-glutamate  (intracellular)
   Genes: BCG9842_B0997 or BCG9842_B2221 or MetaCyc_GI5L_3052_MONOMER or MetaCyc_GI5L_4259_MONOMER

4. N-acetyl-L-glutamate-5-semialdehyde:NADP+ 5-oxidoreductase (phosphrylating), EC 1.2.1.38
   H(+) + N-acetyl-L-gamma-glutamyl phosphate(3-) + NADPH ⇌ 2-acetamido-5-oxopentanoate + NADP(+) + phosphate  (intracellular)
   Genes: BCG9842_B0994 or MetaCyc_GI5L_4262_MONOMER

5. (S)-1-pyrroline-5-carboxylate:NADP+ oxidoreductase, EC 1.5.1.12
   2 H2O + (S)-1-pyrroline-5-carboxylate + NADP(+) ⇌ H(+) + NADPH + L-glutamate  (intracellular)
   Genes: BCG9842_B4965 or MetaCyc_GI5L_337_MONOMER

6. L-Glutamine amidohydrolase, EC 1.4.1.13, 1.4.7.1, 3.5.1.2, 3.5.1.38, 4.3.3.6, 6.3.5.4, 6.3.5.5
   H2O + L-glutamine zwitterion ⇌ NH4(+) + L-glutamate  (intracellular)
   Genes: BCG9842_B2097 or BCG9842_B4820 or BCG9842_B1502 or MetaCyc_GI5L_15_MONOMER or MetaCyc_GI5L_506_MONOMER or MetaCyc_GI5L_3705_MONOMER or MetaCyc_GI5L_4008_MONOMER or MetaCyc_GI5L_477_MONOMER or MetaCyc_GI5L_1153_MONOMER or MetaCyc_GI5L_1704_MONOMER or MetaCyc_GI5L_2186_MONOMER or MetaCyc_GI5L_3175_MONOMER or MetaCyc_GI5L_4007_MONOMER

7. (S)-1-pyrroline-5-carboxylate:NAD+ oxidoreductase, EC 1.5.1.-, 1.5.1.12
   2 H2O + (S)-1-pyrroline-5-carboxylate + NAD(+) ⇌ H(+) + NADH(2-) + L-glutamate  (intracellular)
   Genes: BCG9842_B4965

8. acetyl-CoA:L-glutamate N-acetyltransferase, EC 2.1.4.1, 2.3.1.1
   H(+) + CoA + N-acetyl-L-glutamate(2-) ⇌ acetyl-CoA(4-) + L-glutamate  (intracellular)
   Genes: BCG9842_B0995 or BCG9842_B4451 or MetaCyc_GI5L_4261_MONOMER

9. acetyl-CoA:putrescine N-acetyltransferase, EC 2.3.1.57
   H(+) + N-acetylputrescinium + CoA ⇌ putrescine + acetyl-CoA(4-)  (intracellular)
   Genes: BCG9842_B0022 or BCG9842_B2613 or BCG9842_B3285 or MetaCyc_GI5L_1992_MONOMER or MetaCyc_GI5L_5225_MONOMER

10. S-adenosylmethioninamine:putrescine 3-aminopropyltransferase, EC 2.5.1.16
   H(+) + spermidine(3+) + 5'-S-methyl-5'-thioadenosine ⇌ putrescine + S-adenosylmethioninaminium  (intracellular)
   Genes: BCG9842_B5458 or BCG9842_B5627 or MetaCyc_GI5L_5328_MONOMER or MetaCyc_GI5L_5495_MONOMER

11. S-adenosyl-L-methionine carboxy-lyase [(5-deoxy-5-adenosyl)(3-aminopropyl)methylsulfonium-forming], EC 4.1.1.50
   H(+) + S-adenosyl-L-methionine ⇌ CO(2) + S-adenosylmethioninaminium  (intracellular)
   Genes: BCG9842_B0547 or BCG9842_B5626 or MetaCyc_GI5L_4704_MONOMER or MetaCyc_GI5L_5329_MONOMER

12. S-adenosylmethioninamine:spermidine 3-aminopropyltransferase, EC 2.5.1.16, 2.5.1.22
   H(+) + 5'-S-methyl-5'-thioadenosine + spermine(4+) ⇌ spermidine(3+) + S-adenosylmethioninaminium  (intracellular)
   Genes: BCG9842_B5458 or BCG9842_B5627 or MetaCyc_GI5L_5495_MONOMER

13. ATP:carbamate phosphotransferase, EC 2.7.2.2
   2 H(+) + carbamoyl phosphate(2-) + ADP ⇌ CO(2) + NH4(+) + ATP  (intracellular)
   Genes: BCG9842_B4895 or MetaCyc_GI5L_404_MONOMER

14. L-Proline,2-oxoglutarate:oxygen oxidoreductase (4-hydroxylating), EC 1.14.11.-, 1.14.11.2, 1.14.11.29
   CO(2) + succinate(2-) + trans-4-hydroxy-L-proline zwitterion ⇌ L-proline + 2-oxoglutarate + dioxygen  (intracellular)
   Genes: BCG9842_B0892

15. L-Ornithine:2-oxo-acid aminotransferase, EC 2.6.1.13
   L-ornithinium(1+) + 2-oxoglutarate ⇌ L-glutamic 5-semialdehyde zwitterion + L-glutamate  (intracellular)
   Genes: BCG9842_B4137 or MetaCyc_GI5L_1150_MONOMER

16. L-Glutamate 5-semialdehyde:NAD+ oxidoreductase, EC 1.5.1.12
   H2O + L-glutamic 5-semialdehyde zwitterion + NAD(+) ⇌ 2 H(+) + NADH(2-) + L-glutamate  (intracellular)
   Genes: BCG9842_B4965

17. N2-Acetyl-L-ornithine:L-glutamate N-acetyltransferase, EC 2.3.1.35
   L-ornithinium(1+) + N-acetyl-L-glutamate(2-) ⇌ N(2)-acetyl-L-ornithine zwitterion + L-glutamate  (intracellular)
   Genes: BCG9842_B0995 or BCG9842_B3045 or BCG9842_B4825 or MetaCyc_GI5L_4261_MONOMER

18. N2-Acetyl-L-ornithine amidohydrolase, EC 3.5.1.14, 3.5.1.16
   H2O + N(2)-acetyl-L-ornithine zwitterion ⇌ L-ornithinium(1+) + acetate  (intracellular)
   Genes: BCG9842_B3045 or BCG9842_B4825 or BCG9842_B0995 or MetaCyc_GI5L_472_MONOMER or MetaCyc_GI5L_2232_MONOMER

19. Carbamoyl-phosphate:L-ornithine carbamoyltransferase, EC 2.1.3.3
   H(+) + L-citrulline zwitterion + phosphate ⇌ L-ornithinium(1+) + carbamoyl phosphate(2-)  (intracellular)
   Genes: BCG9842_B0998 or BCG9842_B4897 or MetaCyc_GI5L_402_MONOMER or MetaCyc_GI5L_4258_MONOMER

20. L-Arginine amidinohydrolase, EC 3.5.3.1
   H2O + L-argininium(1+) ⇌ L-ornithinium(1+) + urea  (intracellular)
   Genes: BCG9842_B5138 or MetaCyc_GI5L_176_MONOMER

21. L-ornithine ammonia-lyase (cyclizing; L-proline-forming), EC 4.3.1.12
   L-ornithinium(1+) ⇌ L-proline + NH4(+)  (intracellular)
   Genes: BCG9842_B4387 or MetaCyc_GI5L_901_MONOMER

22. 4-Guanidinobutanamide amidohydrolase, EC 3.5.1.4
   H2O + 4-guanidiniumylbutanamide(1+) ⇌ 4-guanidinobutanoic acid zwitterion + NH4(+)  (intracellular)
   Genes: BCG9842_B2755 or BCG9842_B3247 or BCG9842_B3418 or MetaCyc_GI5L_1859_MONOMER or MetaCyc_GI5L_2030_MONOMER

23. Agmatine iminohydrolase, EC 3.5.3.12
   H2O + agmatinium(2+) ⇌ N-carbamoylputrescinium(1+) + NH4(+)  (intracellular)
   Genes: BCG9842_B1751 or BCG9842_B1755 or MetaCyc_GI5L_3516_MONOMER or MetaCyc_GI5L_3512_MONOMER

24. N-Carbamoylputrescine amidohydrolase, EC 3.5.1.53
   2 H(+) + N-carbamoylputrescinium(1+) + H2O ⇌ putrescine + CO(2) + NH4(+)  (intracellular)

25. Carbon-dioxide:ammonia ligase (ADP-forming,carbamate-phosphorylating), EC 6.3.4.16
   3 H(+) + carbamoyl phosphate(2-) + 2 ADP + phosphate ⇌ CO(2) + NH4(+) + H2O + 2 ATP  (intracellular)
   Genes: BCG9842_B4895 or MetaCyc_GI5L_4008_MONOMER

26. urea-1-carboxylate amidohydrolase, EC 3.5.1.54
   3 H(+) + urea-1-carboxylate + H2O ⇌ 2 CO(2) + 2 NH4(+)  (intracellular)

27. L-arginine carboxy-lyase (agmatine-forming), EC 4.1.1.19
   H(+) + L-argininium(1+) ⇌ CO(2) + agmatinium(2+)  (intracellular)
   Genes: MetaCyc_GI5L_4085_MONOMER

28. Agmatine amidinohydrolase, EC 3.5.3.11
   H2O + agmatinium(2+) ⇌ urea + putrescine  (intracellular)
   Genes: BCG9842_B5460 or MetaCyc_GI5L_5493_MONOMER

29. N-Acetylputrescine acetylhydrolase, EC 3.5.1.62
   putrescine + acetate ⇌ N-acetylputrescinium + H2O  (intracellular)
   Genes: BCG9842_B0022 or BCG9842_B2613 or BCG9842_B3285

30. N-Acetylputrescine:oxygen oxidoreductase(deaminating)(flavin-containing), EC 1.4.3.4
   H(+) + NH4(+) + 4-acetamidobutanal + hydrogen peroxide ⇌ H(+) + N-acetylputrescinium + H2O + dioxygen  (intracellular)
   Genes: BCG9842_B3289 or BCG9842_B3414 or MetaCyc_GI5L_1863_MONOMER or MetaCyc_GI5L_1988_MONOMER

31. L-Arginine,NADPH:oxygen oxidoreductase (N-(omega)-hydroxyarginine-forming), EC 1.14.13.165, 1.14.13.39
   H(+) + dioxygen + NADPH + L-argininium(1+) ⇌ H(+) + N(omega)-hydroxyarginine + H2O + NADP(+)  (intracellular)
   Genes: BCG9842_B5379

32. L-Proline:NADP+ 5-oxidoreductase, EC 1.5.1.2
   2 H(+) + (S)-1-pyrroline-5-carboxylate + NADPH ⇌ L-proline + NADP(+)  (intracellular)
   Genes: BCG9842_B0990 or BCG9842_B2250 or BCG9842_B5103 or BCG9842_B0091 or BCG9842_B5008 or MetaCyc_GI5L_208_MONOMER or MetaCyc_GI5L_3023_MONOMER or MetaCyc_GI5L_3167_MONOMER or MetaCyc_GI5L_4266_MONOMER

33. trans-4-Hydroxy-L-proline:NADP+ 5-oxidoreductase, EC 1.5.1.12, 1.5.1.2
   H(+) + H(+) + NADPH + 1-pyrroline-3-hydroxy-5-carboxylate ⇌ NADP(+) + trans-4-hydroxy-L-proline zwitterion  (intracellular)
   Genes: BCG9842_B0990 or BCG9842_B2250 or BCG9842_B5103

34. trans-4-Hydroxy-L-proline:NAD+ 5-oxidoreductase, EC 1.5.1.12, 1.5.1.2
   H(+) + H(+) + NADH(2-) + 1-pyrroline-3-hydroxy-5-carboxylate ⇌ NAD(+) + trans-4-hydroxy-L-proline zwitterion  (intracellular)
   Genes: BCG9842_B0990 or BCG9842_B2250 or BCG9842_B5103

35. trans-4-Hydroxy-L-proline:(acceptor) oxidoreductase, EC 1.5.-.-, 1.5.1.12, 1.5.99.8
   H(+) + FADH2 + 1-pyrroline-3-hydroxy-5-carboxylate ⇌ trans-4-hydroxy-L-proline zwitterion + FAD  (intracellular)
   Genes: BCG9842_B0990 or BCG9842_B2250 or BCG9842_B5103

36. L-Proline:NAD+ 5-oxidoreductase, EC 1.5.1.2, 1.5.99.8
   H(+) + H(+) + NADH(2-) + (S)-1-pyrroline-5-carboxylate ⇌ L-proline + NAD(+)  (intracellular)
   Genes: BCG9842_B0990 or BCG9842_B2250 or BCG9842_B5103 or BCG9842_B0091 or BCG9842_B5008

37. L-1-Pyrroline-3-hydroxy-5-carboxylate:NAD+ oxidoreductase, EC 1.5.1.-, 1.5.1.12
   2 H2O + NAD(+) + 1-pyrroline-3-hydroxy-5-carboxylate ⇌ H(+) + NADH(2-) + 4-hydroxy-L-glutamate(1-)  (intracellular)
   Genes: BCG9842_B4965 or MetaCyc_GI5L_337_MONOMER

38. L-1-Pyrroline-3-hydroxy-5-carboxylate:NADP+ oxidoreductase, EC 1.5.1.12
   2 H2O + NADP(+) + 1-pyrroline-3-hydroxy-5-carboxylate ⇌ H(+) + 4-hydroxy-L-glutamate(1-) + NADPH  (intracellular)
   Genes: BCG9842_B4965

39. L-erythro-4-Hydroxyglutamate:NAD+ oxidoreductase, EC 1.5.1.12, 1.5.99.8
   H2O + L-4-hydroxyglutamate semialdehyde + NAD(+) ⇌ 2 H(+) + NADH(2-) + 4-hydroxy-L-glutamate(1-)  (intracellular)
   Genes: BCG9842_B4965 or BCG9842_B0091 or BCG9842_B5008

40. L-erythro-4-hydroxyglutamate:2-oxoglutarate aminotransferase, EC 2.6.1.1, 2.6.1.23
   2-oxoglutarate + 4-hydroxy-L-glutamate(1-) ⇌ L-glutamate + D-4-hydroxy-2-oxoglutarate  (intracellular)
   Genes: BCG9842_B3744 or BCG9842_B3086 or BCG9842_B5604

41. D-Aspartate:2-oxoglutarate aminotransferase, EC 2.6.1.21
   4-hydroxy-L-glutamate(1-) + oxaloacetate ⇌ D-4-hydroxy-2-oxoglutarate + D-aspartate(1-)  (intracellular)
   Genes: BCG9842_B3086 or BCG9842_B5604 or BCG9842_B3744

42. ATP:L-glutamate 5-phosphotransferase, EC 2.7.2.11
   ATP + L-glutamate ⇌ L-gamma-glutamyl phosphate(2-) + ADP  (intracellular)
   Genes: BCG9842_B2251 or MetaCyc_GI5L_3022_MONOMER

43. L-glutamate-5-semialdehyde:NADP+ 5-oxidoreductase (phosphorylating), EC 1.2.1.41
   H(+) + L-gamma-glutamyl phosphate(2-) + NADPH ⇌ L-glutamic 5-semialdehyde zwitterion + NADP(+) + phosphate  (intracellular)
   Genes: BCG9842_B2252 or MetaCyc_GI5L_3021_MONOMER

44. R03314
   H(+) + H2O + (S)-1-pyrroline-5-carboxylate ⇌ L-glutamic 5-semialdehyde zwitterion  (intracellular)

45. N-(omega)-Hydroxyarginine,NADPH:oxygen oxidoreductase (nitric-oxide-forming), EC 1.14.13.165, 1.14.13.39
   H(+) + 2 H2O + 2 L-citrulline zwitterion + 2 nitric oxide + NADP(+) ⇌ 2 H(+) + 2 N(omega)-hydroxyarginine + 2 dioxygen + NADPH  (intracellular)
   Genes: BCG9842_B5379

46. L-Arginine,NADPH:oxygen oxidoreductase (nitric-oxide-forming), EC 1.14.13.165, 1.14.13.39
   4 H2O + 2 L-citrulline zwitterion + 2 nitric oxide + 3 NADP(+) ⇌ H(+) + 4 dioxygen + 3 NADPH + 2 L-argininium(1+)  (intracellular)
   Genes: BCG9842_B5379 or BCG9842_B4898

47. 2-(Nomega-L-arginino)succinate arginine-lyase (fumarate-forming), EC 4.3.2.1
   L-argininium(1+) + fumarate(2-) ⇌ (N(omega)-L-arginino)succinate(1-)  (intracellular)
   Genes: BCG9842_B0498 or BCG9842_B1660 or MetaCyc_GI5L_3607_MONOMER or MetaCyc_GI5L_4753_MONOMER

48. L-Citrulline:L-aspartate ligase (AMP-forming), EC 6.3.4.5
   H(+) + diphosphate(3-) + AMP + (N(omega)-L-arginino)succinate(1-) ⇌ L-citrulline zwitterion + ATP + L-aspartate(1-)  (intracellular)
   Genes: BCG9842_B0497 or MetaCyc_GI5L_4754_MONOMER

49. L-Arginine iminohydrolase, EC 3.5.3.15, 3.5.3.6
   H2O + L-argininium(1+) ⇌ NH4(+) + L-citrulline zwitterion  (intracellular)
   Genes: BCG9842_B4898 or BCG9842_B5379 or MetaCyc_GI5L_401_MONOMER

50. N-acetyl-L-citrulline amidohydrolase, EC 3.5.1.16, 3.5.1.-
   H2O + N-acetyl-L-citrullinate ⇌ L-citrulline zwitterion + acetate  (intracellular)
   Genes: BCG9842_B3045 or BCG9842_B4825 or MetaCyc_GI5L_472_MONOMER or MetaCyc_GI5L_2232_MONOMER

51. L-Glutamate:NADP+ oxidoreductase (deaminating), EC 1.4.1.13, 1.4.1.2, 1.4.1.3, 1.4.1.4
   H2O + NADP(+) + L-glutamate ⇌ H(+) + NH4(+) + 2-oxoglutarate + NADPH  (intracellular)
   Genes: BCG9842_B3744 or BCG9842_B3799 or BCG9842_B4791 or MetaCyc_GI5L_506_MONOMER

52. 4-Aminobutyraldehyde:NAD+ oxidoreductase, EC 1.2.1.3
   H2O + 4-ammoniobutanal + NADP(+) ⇌ 2 H(+) + 4-aminobutanoate + NADPH  (intracellular)
   Genes: BCG9842_B1655 or BCG9842_B2450 or BCG9842_B4008

53. 4-aminobutanal:NAD+ 1-oxidoreductase, EC 1.2.1.-, 1.2.1.19, 1.2.1.3
   H2O + 4-ammoniobutanal + NAD(+) ⇌ 2 H(+) + NADH(2-) + 4-aminobutanoate  (intracellular)
   Genes: BCG9842_B1655 or BCG9842_B2450 or BCG9842_B4008

54. N4-Acetylaminobutanal:NAD+ oxidoreductase, EC 1.2.1.3
   2 H(+) + NADH(2-) + 4-acetamidobutanoate ⇌ 4-acetamidobutanal + H2O + NAD(+)  (intracellular)
   Genes: BCG9842_B1655 or BCG9842_B2450 or BCG9842_B4008 or MetaCyc_GI5L_1280_MONOMER or MetaCyc_GI5L_2223_MONOMER or MetaCyc_GI5L_2823_MONOMER or MetaCyc_GI5L_3612_MONOMER

55. N-succinyl-L-glutamate 5-semialdehyde:NAD+ oxidoreductase, EC 1.2.1.71
   2 H(+) + NADH(2-) + N-(3-carboxylatopropanoyl)-L-glutamate(3-) ⇌ N-succinyl-L-glutamic 5-semialdehyde(2-) + H2O + NAD(+)  (intracellular)
   Genes: MetaCyc_GI5L_2223_MONOMER

56. L-proline:(acceptor) oxidoreductase, EC 1.5.99.8
   H(+) + AH2 + (S)-1-pyrroline-5-carboxylate ⇌ L-proline + an oxidized electron acceptor  (intracellular)
   Genes: BCG9842_B0091 or BCG9842_B5008 or BCG9842_B0990 or BCG9842_B2250 or BCG9842_B5103 or MetaCyc_GI5L_298_MONOMER or MetaCyc_GI5L_5156_MONOMER

57. R00135, EC 3.4.11.5
   H2O + a peptide ⇌ L-proline + a peptide  (intracellular)
   Genes: BCG9842_B0460 or BCG9842_B2962 or BCG9842_B3126

58. proline racemase, EC 5.1.1.4
   D-proline zwitterion ⇌ L-proline  (intracellular)
   Genes: BCG9842_B2447 or BCG9842_B4388 or MetaCyc_GI5L_900_MONOMER or MetaCyc_GI5L_2826_MONOMER

59. ATP:N-acetyl-L-glutamate 5-phosphotransferase, EC 2.7.2.8
   ATP + N-acetyl-L-glutamate(2-) ⇌ N-acetyl-L-gamma-glutamyl phosphate(3-) + ADP  (intracellular)
   Genes: BCG9842_B0996 or MetaCyc_GI5L_4260_MONOMER

Genes: BCG9842_B4895, MetaCyc_GI5L_404_MONOMER, BCG9842_B0497, MetaCyc_GI5L_4754_MONOMER, BCG9842_B0498, BCG9842_B1660, MetaCyc_GI5L_3607_MONOMER, MetaCyc_GI5L_4753_MONOMER, BCG9842_B3799, BCG9842_B3744, BCG9842_B4791, MetaCyc_GI5L_1483_MONOMER, BCG9842_B1502, BCG9842_B2097, BCG9842_B4820, MetaCyc_GI5L_3765_MONOMER, MetaCyc_GI5L_15_MONOMER, MetaCyc_GI5L_506_MONOMER, MetaCyc_GI5L_3705_MONOMER, MetaCyc_GI5L_4008_MONOMER, MetaCyc_GI5L_477_MONOMER, MetaCyc_GI5L_1153_MONOMER, MetaCyc_GI5L_1704_MONOMER, MetaCyc_GI5L_2186_MONOMER, MetaCyc_GI5L_3175_MONOMER, MetaCyc_GI5L_4007_MONOMER, BCG9842_B4965, MetaCyc_GI5L_337_MONOMER, BCG9842_B5458, BCG9842_B5627, MetaCyc_GI5L_5328_MONOMER, MetaCyc_GI5L_5495_MONOMER, BCG9842_B0547, BCG9842_B5626, MetaCyc_GI5L_4704_MONOMER, MetaCyc_GI5L_5329_MONOMER, BCG9842_B0998, BCG9842_B4897, MetaCyc_GI5L_402_MONOMER, MetaCyc_GI5L_4258_MONOMER, BCG9842_B5138, MetaCyc_GI5L_176_MONOMER, BCG9842_B0995, BCG9842_B4451, MetaCyc_GI5L_4261_MONOMER, BCG9842_B0996, MetaCyc_GI5L_4260_MONOMER, BCG9842_B0994, MetaCyc_GI5L_4262_MONOMER, BCG9842_B0997, BCG9842_B2221, MetaCyc_GI5L_3052_MONOMER, MetaCyc_GI5L_4259_MONOMER, BCG9842_B3045, BCG9842_B4825, MetaCyc_GI5L_472_MONOMER, MetaCyc_GI5L_2232_MONOMER, BCG9842_B4137, MetaCyc_GI5L_1150_MONOMER, BCG9842_B0990, BCG9842_B2250, BCG9842_B5103, BCG9842_B0091, BCG9842_B5008, MetaCyc_GI5L_208_MONOMER, MetaCyc_GI5L_3023_MONOMER, MetaCyc_GI5L_3167_MONOMER, MetaCyc_GI5L_4266_MONOMER, MetaCyc_GI5L_298_MONOMER, MetaCyc_GI5L_5156_MONOMER, BCG9842_B0460, BCG9842_B2962, BCG9842_B3126, BCG9842_B0892, BCG9842_B2447, BCG9842_B4388, MetaCyc_GI5L_900_MONOMER, MetaCyc_GI5L_2826_MONOMER, BCG9842_B3086, BCG9842_B5604, BCG9842_B5379, BCG9842_B2755, BCG9842_B3247, BCG9842_B3418, MetaCyc_GI5L_1859_MONOMER, MetaCyc_GI5L_2030_MONOMER, BCG9842_B5460, MetaCyc_GI5L_5493_MONOMER, BCG9842_B1751, BCG9842_B1755, MetaCyc_GI5L_3516_MONOMER, MetaCyc_GI5L_3512_MONOMER, BCG9842_B2251, MetaCyc_GI5L_3022_MONOMER, BCG9842_B2252, MetaCyc_GI5L_3021_MONOMER, BCG9842_B1655, BCG9842_B2450, BCG9842_B4008, BCG9842_B0022, BCG9842_B2613, BCG9842_B3285, MetaCyc_GI5L_1992_MONOMER, MetaCyc_GI5L_5225_MONOMER, BCG9842_B3289, BCG9842_B3414, MetaCyc_GI5L_1863_MONOMER, MetaCyc_GI5L_1988_MONOMER, MetaCyc_GI5L_1280_MONOMER, MetaCyc_GI5L_2223_MONOMER, MetaCyc_GI5L_2823_MONOMER, MetaCyc_GI5L_3612_MONOMER, BCG9842_B4898, MetaCyc_GI5L_401_MONOMER, BCG9842_B4387, MetaCyc_GI5L_901_MONOMER, MetaCyc_GI5L_4085_MONOMER

Subsystem: Arginine and proline metabolism